One subsystem of 1196180.3 (emmamglass/PATHGENN), a genome-scale metabolic model of Listeria monocytogenes serotype 1/2a str. 02-5993: 20 reactions and 22 genes.
The model file names no subsystems; reactions are grouped by the subsystem or pathway that their identifiers have in BiGG, VMH, KEGG or MetaCyc, so a group may be only a fragment of its pathway.
The model names genes by KEGG entries, such as lmn:LM5578_2098. These are probably homologs, not this organism's own genes.

- L-Tyrosine + 2-Oxoglutarate ⇌ p-hydroxyphenylpyruvate + L-Glutamate in the cytosol. Tyrosine Transaminase (EC 2.6.1.1, 2.6.1.5, 2.6.1.57), encoded by lmn:LM5578_2098 or mdv:C5Q96_00430 or pfu:PF0522 or lmn:LM5578_2126.
- Chorismate ⇌ Isochorismate in the cytosol. Menf (EC 5.4.4.2, 5.4.99.6), encoded by lmn:LM5578_1823.
- 2-Oxoglutarate + H+ + Isochorismate → 2-Succinyl-5-enolpyruvyl-6-hydroxy-3-cyclohexene-1-carboxylate + CO2 in the cytosol. Sephchc Synthase (EC 2.2.1.9), encoded by lmn:LM5578_1822.
- 2-Succinyl-5-enolpyruvyl-6-hydroxy-3-cyclohexene-1-carboxylate → Pyruvate + SHCHC in the cytosol. 5-Enolpyruvoyl-6-Hydroxy-2-Succinylcyclohex-3-Ene-1-Carboxylate Pyruvate-Lyase [(1R,6R)-6-Hydroxy-2-Succinylcyclohexa-2,4-Diene-1-Carboxylate-Forming] (EC 4.2.99.20), encoded by lmn:LM5578_1821.
- SHCHC → Succinylbenzoate + H2O in the cytosol. (1R,6R)-6-hydroxy-2-succinylcyclohexa-2,4-diene-1-carboxylate hydrolyase (2-succinylbenzoate-forming) (EC 4.2.1.113), encoded by lmn:LM5578_2715.
- Succinylbenzoate + ATP + CoA → Succinylbenzoyl-CoA + PPi + AMP + H+ in the cytosol. O-Succinylbenzoate:CoA ligase (AMP-forming) (EC 6.2.1.26), encoded by lmn:LM5578_1819.
- Succinylbenzoyl-CoA + H+ ⇌ H2O + 1,4-Dihydroxy-2-naphthoyl-CoA in the cytosol. Naphthoate Synthase (EC 4.1.3.36), encoded by lmo:lmo1673.
- 1,4-Dihydroxy-2-naphthoyl-CoA + H2O → CoA + H+ + 1-4-Dihydroxy-2-naphthoate in the cytosol. 1,4-dihydroxy-2-naphthoyl-CoA hydrolase (EC 3.1.2.28), encoded by jeo:JMA_25900.
- 1-4-Dihydroxy-2-naphthoate + Phytyl diphosphate → Demethylphylloquinone + CO2 + PPi + 2 H+ in the cytosol. rxn04673 (EC 2.5.1.-), encoded by cml:BN424_3470 or lmo:lmo1677.
- S-Adenosyl-L-methionine + Demethylphylloquinone → Vitamin K1 + S-Adenosyl-homocysteine + H+ in the cytosol. rxn04674 (EC 2.1.1.163), encoded by rip:RIEPE_0542 or tba:TERMP_01399 or lmo:lmo1931.
- 2-Polyprenyl-6-methoxy-1,4-benzoquinone + S-Adenosyl-L-methionine ⇌ 2-Polyprenyl-3-methyl-6-methoxy-1,4-benzoquinone + S-Adenosyl-homocysteine + H+ in the cytosol. R08774 (EC 2.1.1.201), encoded by rip:RIEPE_0542 or tba:TERMP_01399 or lmo:lmo1931.
- S-Adenosyl-L-methionine + 2dmmq7 ⇌ S-Adenosyl-homocysteine + H+ + mql7 in the cytosol. S-Adenosyl-L-Methione:Demethylmenaquinone Methyltransferase (EC 2.1.1.163), encoded by rip:RIEPE_0542 or tba:TERMP_01399 or lmo:lmo1931.
- Demethylmenaquinol + S-Adenosyl-L-methionine ⇌ S-Adenosyl-homocysteine + H+ + Menaquinol in the cytosol. S-adenosyl-L-methione:demethylmenaquinol methyltransferase (EC 2.1.1.163), encoded by rip:RIEPE_0542 or tba:TERMP_01399 or lmo:lmo1931.
- 2-Octaprenyl-3-methyl-5-hydroxy-6-methoxy-1,4-benzoquinone + S-Adenosyl-L-methionine ⇌ Ubiquinone-8 + S-Adenosyl-homocysteine + 3 H+ in the cytosol. R05614 (EC 2.1.1.64), encoded by span:AWL63_07680.
- 2-Octaprenyl-6-hydroxyphenol + S-Adenosyl-L-methionine ⇌ 2-Octaprenyl-6-methoxyphenol + S-Adenosyl-homocysteine + H+ in the cytosol. S-Adenosyl-L-Methionine:3-(All-Trans-Octaprenyl)Benzene-1,2-Diol 2-O-Methyltransferase (EC 2.1.1.222), encoded by span:AWL63_07680.
- 3-Polyprenylcatechol + S-Adenosyl-L-methionine ⇌ 2-Polyprenyl-6-methoxyphenol + S-Adenosyl-homocysteine + H+ in the cytosol. S-Adenosyl-L-Methionine:3-Polyprenylcatechol 1-O-Methyltransferase; (EC 2.1.1.-, 2.1.1.222), encoded by span:AWL63_07680.
- 2-Polyprenyl-3-methyl-5-hydroxy-6-methoxy-1,4-benzoquinone + S-Adenosyl-L-methionine ⇌ Q + S-Adenosyl-homocysteine in the cytosol. R08781 (EC 2.1.1.114, 2.1.1.64), encoded by span:AWL63_07680.
- NADH + H+ + mql7 ⇌ NAD + Menaquinol in the cytosol. Nadh:Menaquinone Oxidoreductase (EC 1.6.5.2), encoded by lmn:LM5578_1991 or lmn:LM5578_0470 or dgi:Desgi_2643 or cpip:CJF12_05165.
- 2-Octaprenyl-6-methoxy-1,4-benzoquinone + S-Adenosyl-L-methionine → 2-Octaprenyl-3-methyl-6-methoxy-1,4-benzoquinone + S-Adenosyl-homocysteine + H+ in the cytosol. rxn03397_c (EC 2.1.1.201), encoded by rip:RIEPE_0542 or tba:TERMP_01399 or lmo:lmo1931.
- 4-Hydroxybenzoyl-CoA + H2O → 4-Hydroxybenzoate + CoA + H+ in the cytosol. 4-Hydroxybenzoyl-CoA hydrolase (EC 3.1.2.23), encoded by pbb:AKN87_06390.

Subsystem: Ubiquinone and other terpenoid-quinone biosynthesis